A KEGG organism pathway
Organism: Staphylococcus aureus subsp. aureus T0131 (MRSA) (Prokaryotes > Bacteria > Bacilli > Staphylococcus)
Derived from the reference map by orthology, which does not show that the pathway is active here.

## Interactions and regulation (reference wiring, genes placed by orthology)
* SAT0131_02078 [sak] inhibits Defensin alpha-1.
* Polymyxin B (INN) activates SAT0131_00730 [graS].
* SAT0131_00730 [graS] activates SAT0131_00729 [graR].
* SAT0131_00729 [graR] induces expression of SAT0131_00962 [dltA], SAT0131_00963 [dltB], SAT0131_00964 [dltC], SAT0131_00965 [dltD], SAT0131_01432 [mprF], SAT0131_00731 [vraF] and SAT0131_00732 [vraG].
* SAT0131_00965 [dltD] binds SAT0131_00963 [dltB].
* SAT0131_02903 [aur] inhibits LL-37.
* SAT0131_00732 [vraG] binds SAT0131_00731 [vraF].
* SAT0131_00964 [dltC] binds D-Alanine.

## Genes
* SAT0131_01730: Probable cell wall amidase lytH [K01448; EC 3.5.1.28]
* SAT0131_01831: 2-alkenal reductase [K04771; EC 3.4.21.107]
* SAT0131_00730: Sensor histidine kinase graS [K19077; EC 2.7.13.3]
* SAT0131_00729: Response regulator protein graR [K19078]
* SAT0131_00962: D-alanine--poly(phosphoribitol) ligase subunit 1 [K03367; EC 6.1.1.13]
* SAT0131_00963: D-alanine lipoteichoic acid and wall teichoic acid esterification protein [K03739]
* SAT0131_00964: D-alanine--poly(phosphoribitol) ligase subunit 2 [K14188; EC 6.1.1.13]
* SAT0131_00965: DltD, central domain protein [K03740]
* SAT0131_01432: Phosphatidylglycerol lysyltransferase [K14205; EC 2.3.2.3]
* SAT0131_00731: Bacitracin ABC transporter ATP binding protein VraF [K19079]
* SAT0131_00732: ABC-type transport system permease component VraG [K19080]
* SAT0131_02078: Staphylokinase [K14198]
* SAT0131_02903: Aureolysin [K01401; EC 3.4.24.29]

The pathway described above: Cationic antimicrobial peptide (CAMP) resistance - Staphylococcus aureus subsp. aureus T0131 (MRSA)
KEGG pathway sut01503
Class: Human Diseases > Drug resistance: antimicrobial

## Modules complete in this genome
* Cationic antimicrobial peptide (CAMP) resistance, dltABCD operon (M00725)
* Cationic antimicrobial peptide (CAMP) resistance, lysyl-phosphatidylglycerol (L-PG) synthase MprF (M00726)
* Cationic antimicrobial peptide (CAMP) resistance, VraFG transporter (M00730)
